AGORA 1.03 Prevotella nanceiensis DSM 19126: Terpenoid backbone biosynthesis
Organism: Prevotella nanceiensis DSM 19126
11 reactions and 8 genes.

reaction | equation | compartment | EC | gene rule | PMID
1-deoxy-D-xylulose 5-phosphate synthase | Glyceraldehyde 3-phosphate + H+ + pyruvate -> CO2 + 1-deoxy-D-xylulose 5-phosphate | cytosol | 2.2.1.7 | 1122988.3.peg.2050 | -
1-deoxy-D-xylulose reductoisomerase, reversible | 1-deoxy-D-xylulose 5-phosphate + H+ + NADPH <-> 2-C-methyl-D-erythritol 4-phosphate + NADP+ | cytosol | - | g.29667.CDS.322 | -
2-C-methyl-D-erythritol 4-phosphate cytidylyltransferase | 2-C-methyl-D-erythritol 4-phosphate + CTP + H+ -> 4-(cytidine 5-diphospho)-2-C-methyl-D-erythritol + Diphosphate | cytosol | 2.7.7.60 | g.29667.CDS.839 or g.29667.CDS.659 | -
4-(cytidine 5-diphospho)-2-C-methyl-D-erythritol kinase | 4-(cytidine 5-diphospho)-2-C-methyl-D-erythritol + ATP -> 2-phospho-4-(cytidine 5-diphospho)-2-C-methyl-D-erythritol + ADP + H+ | cytosol | 2.7.1.148 | g.29667.CDS.411 | -
2-C-methyl-D-erythritol 2,4-cyclodiphosphate synthase | 2-phospho-4-(cytidine 5-diphospho)-2-C-methyl-D-erythritol -> 2-C-methyl-D-erythritol 2,4-cyclodiphosphate + CMP | cytosol | 4.6.1.12 | g.29667.CDS.1418 | -
2C-methyl-D-erythritol 2,4 cyclodiphosphate dehydratase | 2-C-methyl-D-erythritol 2,4-cyclodiphosphate + NADH -> 1-hydroxy-2-methyl-2-(E)-butenyl 4-diphosphate + H2O + NAD+ | cytosol | - | g.29667.CDS.410 | -
1-hydroxy-2-methyl-2-(E)-butenyl 4-diphosphate reductase (dmpp) | 1-hydroxy-2-methyl-2-(E)-butenyl 4-diphosphate + H+ + NADH -> Dimethylallyl diphosphate + H2O + NAD+ | cytosol | 1.17.1.2 | g.29667.CDS.1269 | -
4-hydroxy-3-methylbut-2-enyl diphosphate reductase (NADP), reversible | 1-hydroxy-2-methyl-2-(E)-butenyl 4-diphosphate + H+ + NADPH <-> Dimethylallyl diphosphate + H2O + NADP+ | cytosol | - | g.29667.CDS.1269 | -
1-hydroxy-2-methyl-2-(E)-butenyl 4-diphosphate reductase (ipdp) | 1-hydroxy-2-methyl-2-(E)-butenyl 4-diphosphate + H+ + NADH -> H2O + Isopentenyl diphosphate + NAD+ | cytosol | 1.17.1.2 | g.29667.CDS.1269 | -
prenyl transferase | Farnesyl diphosphate + 4 Isopentenyl diphosphate -> all-trans-Heptaprenyl diphosphate + 4 Diphosphate | cytosol | - | - | -
isopentenyl-diphosphateNAD(P)+ oxidoreductase | 1-hydroxy-2-methyl-2-(E)-butenyl 4-diphosphate + H+ + NADPH -> H2O + Isopentenyl diphosphate + NADP+ | cytosol | - | g.29667.CDS.1269 | -

Genes: g.29667.CDS.411, g.29667.CDS.1269, g.29667.CDS.322, 1122988.3.peg.2050, g.29667.CDS.410, g.29667.CDS.1418, g.29667.CDS.839, g.29667.CDS.659